Cardiolipin Biosynthesis CL(20:3(11Z,14Z,17Z)/18:0/18:4(6Z,9Z,12Z,15Z)/20:4(5Z,8Z,11Z,14Z)) (SMP0238437)

Organism: Homo sapiens
Category: Metabolite Pathway / Metabolic

Description:
Cardiolipin (CL) is an important component of the inner mitochondrial membrane where it constitutes about 20% of the total lipid composition. It is essential for the optimal function of numerous enzymes that are involved in mitochondrial energy metabolism (Wikipedia). Cardiolipin biosynthesis occurs mainly in the mitochondria, but there also exists an alternative synthesis route for CDP-diacylglycerol that takes place in the endoplasmic reticulum. This second route may supplement this pathway. All membrane-localized enzymes are coloured dark green in the image. First, dihydroxyacetone phosphate (or glycerone phosphate) from glycolysis is used by the cytosolic enzyme glycerol-3-phosphate dehydrogenase [NAD(+)] to synthesize sn-glycerol 3-phosphate. Second, the mitochondrial outer membrane enzyme glycerol-3-phosphate acyltransferase esterifies an acyl-group to the sn-1 position of sn-glycerol 3-phosphate to form 1-acyl-sn-glycerol 3-phosphate (lysophosphatidic acid or LPA). Third, the enzyme 1-acyl-sn-glycerol-3-phosphate acyltransferase converts LPA into phosphatidic acid (PA or 1,2-diacyl-sn-glycerol 3-phosphate) by esterifying an acyl-group to the sn-2 position of the glycerol backbone. PA is then transferred to the inner mitochondrial membrane to continue cardiolipin synthesis. Fourth, magnesium-dependent phosphatidate cytidylyltransferase catalyzes the conversion of PA into CDP-diacylglycerol. Fifth, CDP-diacylglycerol--glycerol-3-phosphate 3-phosphatidyltransferase synthesizes phosphatidylglycerophosphate (PGP). Sixth, phosphatidylglycerophosphatase and protein-tyrosine phosphatase dephosphorylates PGP to form phosphatidylglycerol (PG). Last, cardiolipin synthase catalyzes the synthesis of cardiolipin by transferring a phosphatidyl group from a second CDP-diacylglycerol to PG. It requires a divalent metal cation cofactor.

Proteins:
Glycerol-3-phosphate dehydrogenase [NAD(+)], cytoplasmic (GPD1, P21695); 1-Acyl-sn-glycerol-3-phosphate acyltransferase epsilon (AGPAT5, Q9NUQ2); Phosphatidate cytidylyltransferase 2 (CDS2, O95674); CDP-diacylglycerol--glycerol-3-phosphate 3-phosphatidyltransferase, mitochondrial (PGS1, Q32NB8); Phosphatidylglycerophosphatase and protein-tyrosine phosphatase 1 (PTPMT1, Q8WUK0); Cardiolipin synthase (CRLS1, Q9UJA2); Glycerol-3-phosphate acyltransferase

Genes in the diagram:
GPAM

Metabolites:
Coenzyme A; Cytidine monophosphate; Cytidine triphosphate; Dihydroxyacetone phosphate; Eicosatrienoyl-CoA; Glycerol 3-phosphate; Hydrogen Ion; NAD; NADH; PG(16:0/16:0); Phosphate; Pyrophosphate; Stearoyl-CoA; Water

Reactions among these elements:
1. Dihydroxyacetone phosphate + NADH => Glycerol 3-phosphate + NAD; catalyst: Glycerol-3-phosphate dehydrogenase [NAD(+)], cytoplasmic (GPD1)

References:
PMID 16678169, PMID 21173190, PMID 22409430, PMID 18238778, PMID 24549054, PMID 7772607, PMID 14702039, PMID 17974005